GCF_000203855.3_ASM20385v3_genomic (zimmmermann-kogadeeva-group/GEMsembler): guanosine deoxyribonucleotides de novo biosynthesis II
Organism: an organism or community that the file does not name
21 reactions and 3 genes.

1. ATP:2'-deoxy-5-hydroxymethylcytidine-5'-diphosphate phosphotransferase (rxn00107_c0), EC 2.7.4.6
   ATP + 2'-Deoxy-5-hydroxymethylcytidine-5'-diphosphate ⇌ ADP + 2'-Deoxy-5-hydroxymethylcytidine-5'-triphosphate  (cytosol)

2. ATP:UDP phosphotransferase (rxn00117_c0), EC 2.7.4.6
   ATP + UDP ⇌ ADP + UTP  (cytosol)

3. Anaerobic Uridine desoxribonucleotide-triphosphate reductase (rxn90016_c0), EC 1.1.98.6
   H+ + UTP + Formate → H2O + CO2 + dUTP  (cytosol)
   Genes: NC_004567.2_2613801_2611717

4. ATP:dUDP phosphotransferase (rxn01678_c0), EC 2.7.4.6
   ATP + dUDP ⇌ ADP + dUTP  (cytosol)

5. ATP:GDP phosphotransferase (rxn00237_c0), EC 2.7.4.6
   ATP + GDP ⇌ ADP + GTP  (cytosol)

6. ATP:nucleoside-diphosphate phosphotransferase (rxn00238_c0), EC 2.7.4.6
   ATP + NDP ⇌ ADP + NTP  (cytosol)

7. ATP:CDP phosphotransferase (rxn00409_c0), EC 2.7.4.6
   ATP + CDP ⇌ ADP + CTP  (cytosol)

8. Anaerobic Cytosine desoxribonucleotide-triphosphate reductase (rxn90014_c0), EC 1.1.98.6
   H+ + Formate + CTP → H2O + CO2 + dCTP  (cytosol)
   Genes: NC_004567.2_2613801_2611717

9. ATP:dCDP phosphotransferase (rxn01673_c0), EC 2.7.4.6
   ATP + dCDP ⇌ ADP + dCTP  (cytosol)

10. ATP:IDP phosphotransferase (rxn00515_c0), EC 2.7.4.6
   ATP + IDP ⇌ ADP + ITP  (cytosol)

11. ATP:dTDP phosphotransferase (rxn01512_c0), EC 2.7.4.6
   ATP + dTDP ⇌ ADP + TTP  (cytosol)

12. ATP:dIDP phosphotransferase (rxn02517_c0), EC 2.7.4.6
   ATP + dIDP ⇌ ADP + dITP  (cytosol)

13. Anaerobic Adenosine desoxribonucleotide-triphosphate reductase (rxn90013_c0), EC 1.1.98.6
   H+ + ATP + Formate → H2O + CO2 + dATP  (cytosol)
   Genes: NC_004567.2_2613801_2611717

14. ATP:dADP phosphotransferase (rxn00839_c0), EC 2.7.4.6
   ATP + dADP ⇌ ADP + dATP  (cytosol)

15. Anaerobic Guanine desoxribonucleotide-triphosphate reductase (rxn90015_c0), EC 1.1.98.6
   H+ + Formate + GTP → H2O + CO2 + dGTP  (cytosol)
   Genes: NC_004567.2_2613801_2611717

16. ATP:dGDP phosphotransferase (rxn01353_c0), EC 2.7.4.6
   ATP + dGDP ⇌ ADP + dGTP  (cytosol)

17. 2'-Deoxyadenosine 5'-diphosphate:oxidized-thioredoxin 2'-oxidoreductase (rxn05231_c0), EC 1.17.4.1
   ADP + trdrd → H2O + dADP + trdox  (cytosol)
   Genes: NC_004567.2_640506_638584 and NC_004567.2_638505_637567

18. 2'-Deoxyribonucleoside diphosphate:oxidized-thioredoxin 2'-oxidoreductase (rxn06641_c0), EC 1.17.4.1
   H2O + trdox + 2'-Deoxyribonucleoside diphosphate ⇌ trdrd + Ribonucleoside diphosphate  (cytosol)
   Genes: NC_004567.2_640506_638584 and NC_004567.2_638505_637567

19. 2'-Deoxyguanosine 5'-diphosphate:oxidized-thioredoxin 2'-oxidoreductase (rxn05233_c0), EC 1.17.4.1
   GDP + trdrd → H2O + dGDP + trdox  (cytosol)
   Genes: NC_004567.2_640506_638584 and NC_004567.2_638505_637567

20. 2'-Deoxyuridine 5'-diphosphate:oxidized-thioredoxin 2'-oxidoreductase (rxn06075_c0), EC 1.17.4.1
   UDP + trdrd → H2O + dUDP + trdox  (cytosol)
   Genes: NC_004567.2_640506_638584 and NC_004567.2_638505_637567

21. 2'-Deoxycytidine diphosphate:oxidized-thioredoxin 2'-oxidoreductase (rxn06076_c0), EC 1.17.4.1
   CDP + trdrd → H2O + dCDP + trdox  (cytosol)
   Genes: NC_004567.2_640506_638584 and NC_004567.2_638505_637567